Cardiolipin Biosynthesis CL(18:4(6Z,9Z,12Z,15Z)/22:5(4Z,7Z,10Z,13Z,16Z)/20:3(11Z,14Z,17Z)/16:1(9Z)) (SMP0339881)

Organism: Mus musculus
Category: Metabolite Pathway / Metabolic

Summary:
Cardiolipin (CL) is an important component of the inner mitochondrial membrane where it constitutes about 20% of the total lipid composition. It is essential for the optimal function of numerous enzymes that are involved in mitochondrial energy metabolism (Wikipedia). Cardiolipin biosynthesis occurs mainly in the mitochondria, but there also exists an alternative synthesis route for CDP-diacylglycerol that takes place in the endoplasmic reticulum. This second route may supplement this pathway. All membrane-localized enzymes are coloured dark green in the image. First, dihydroxyacetone phosphate (or glycerone phosphate) from glycolysis is used by the cytosolic enzyme glycerol-3-phosphate dehydrogenase [NAD(+)] to synthesize sn-glycerol 3-phosphate. Second, the mitochondrial outer membrane enzyme glycerol-3-phosphate acyltransferase esterifies an acyl-group to the sn-1 position of sn-glycerol 3-phosphate to form 1-acyl-sn-glycerol 3-phosphate (lysophosphatidic acid or LPA). Third, the enzyme 1-acyl-sn-glycerol-3-phosphate acyltransferase converts LPA into phosphatidic acid (PA or 1,2-diacyl-sn-glycerol 3-phosphate) by esterifying an acyl-group to the sn-2 position of the glycerol backbone. PA is then transferred to the inner mitochondrial membrane to continue cardiolipin synthesis. Fourth, magnesium-dependent phosphatidate cytidylyltransferase catalyzes the conversion of PA into CDP-diacylglycerol. Fifth, CDP-diacylglycerol--glycerol-3-phosphate 3-phosphatidyltransferase synthesizes phosphatidylglycerophosphate (PGP). Sixth, phosphatidylglycerophosphatase and protein-tyrosine phosphatase dephosphorylates PGP to form phosphatidylglycerol (PG). Last, cardiolipin synthase catalyzes the synthesis of cardiolipin by transferring a phosphatidyl group from a second CDP-diacylglycerol to PG. It requires a divalent metal cation cofactor.

References:
PMID 3027100, PMID 3755721, PMID 3015943, PMID 1721057, PMID 16682971, PMID 16141072